One subsystem of agita_genomic (mishakula-group/Dechloromonas_agitata_GSM), a genome-scale metabolic model of an organism or community that the file does not name: 3 reactions and 3 genes.
The model file names no subsystems; reactions are grouped by the subsystem or pathway that their identifiers have in BiGG, VMH, KEGG or MetaCyc, so a group may be only a fragment of its pathway.

- Salicylaldehyde + H2O-c0 + NAD-c0 ⇌ 2 H+-c0 + NADH-c0 + SALC-c0 in the cytosol. salicylaldehyde:NAD+ oxidoreductase (EC 1.2.1.65), encoded by NZ_KI912532_1_1338018_1336594 or NZ_KI912532_1_1972421_1970919. KEGG R02941; MetaNetX MNXR107840.
- 1-Naphthalenemethanol + NAD-c0 ⇌ 1-Naphthaldehyde + H+-c0 + NADH-c0 in the cytosol. 1-hydroxymethylnaphthalene:NAD+ oxidoreductase (EC 1.1.1.1), encoded by NZ_KI912532_1_1578478_1579611. KEGG R06917; MetaNetX MNXR110642.
- (2-Naphthyl)methanol + NAD-c0 ⇌ 2-Naphthaldehyde + H+-c0 + NADH-c0 in the cytosol. (2-naphthyl)methanol:NAD+ oxidoreductase (EC 1.1.1.1), encoded by NZ_KI912532_1_1578478_1579611. KEGG R06927; MetaNetX MNXR110652.

Subsystem: Naphthalene degradation